Valine, leucine, and isoleucine metabolism in an organism or community that the file does not name
Subsystem of SRR9206111.asm1 (Gibbons-Lab/2021_microbiome_course_data), a genome-scale metabolic model of an organism or community that the file does not name. It holds 22 reactions and 33 genes.
The model file names no subsystems; reactions are grouped by the subsystem or pathway that their identifiers have in BiGG, VMH, KEGG or MetaCyc, so a group may be only a fragment of its pathway.

1. L 3 aminoisobutyrate transaminase (3AIBT2)
   L-Alanine + (S)-Methylmalonate semialdehyde <=> L-3-Amino-isobutanoate + Pyruvate  (cytosol)
   Genes: k141_156_1

2. 2-aceto-2-hydroxybutanoate synthase (ACHBS), EC 2.2.1.6
   2-Oxobutanoate + H+ + Pyruvate => (S)-2-Aceto-2-hydroxybutanoate + CO2  (cytosol)
   Genes: k141_1018_3 or k141_60_43 or k141_651_3 or k141_840_95 or (k141_1018_3 and k141_61_211) or (k141_60_43 and k141_61_211) or (k141_61_211 and k141_651_3)

3. Ketol-acid reductoisomerase (2-Acetolactate) (KARA2), EC 1.1.1.86
   (S)-2-Aceto-2-hydroxybutanoate + H+ + Nicotinamide adenine dinucleotide phosphate - reduced <=> (R)-2,3-Dihydroxy-3-methylpentanoate + Nicotinamide adenine dinucleotide phosphate  (cytosol)
   Genes: k141_651_6 or k141_840_99 or k141_919_20

4. Dihydroxy-acid dehydratase (2,3-dihydroxy-3-methylpentanoate) (DHAD2), EC 4.2.1.9
   (R)-2,3-Dihydroxy-3-methylpentanoate => (S)-3-Methyl-2-oxopentanoate + H2O  (cytosol)
   Genes: k141_651_2 or k141_840_94

5. Isoleucine transaminase (ILETA), EC 2.6.1.42
   2-Oxoglutarate + L-Isoleucine <=> (S)-3-Methyl-2-oxopentanoate + L-Glutamate  (cytosol)
   Genes: k141_1088_51 or k141_317_5

6. Leucine transaminase (LEUTA), EC 2.6.1.42, 2.6.1.6, 2.6.1.67
   2-Oxoglutarate + L-Leucine <=> 4-Methyl-2-oxopentanoate + L-Glutamate  (cytosol)
   Genes: k141_1088_51 or k141_317_5

7. Valine transaminase (VALTA), EC 2.6.1.42, 2.6.1.6
   2-Oxoglutarate + L-Valine <=> 3-Methyl-2-oxobutanoate + L-Glutamate  (cytosol)
   Genes: k141_1088_51 or k141_317_5 or k141_985_50

8. 2-isopropylmalate synthase (IPPS), EC 2.3.3.13
   3-Methyl-2-oxobutanoate + Acetyl-CoA + H2O => 3-Carboxy-3-hydroxy-4-methylpentanoate + Coenzyme A + H+  (cytosol)
   Genes: k141_322_3 or k141_60_94 or k141_671_1

9. 2-isopropylmalate hydratase (IPPMIb), EC 4.2.1.33
   2-Isopropylmaleate + H2O <=> 3-Carboxy-3-hydroxy-4-methylpentanoate  (cytosol)
   Genes: k141_322_1 or k141_322_2 or k141_60_91 or k141_60_93 or (k141_322_1 and k141_322_2) or (k141_322_1 and k141_60_91) or (k141_60_91 and k141_60_93)

10. Valine-pyruvate aminotransferase (VPAMTr), EC 2.6.1.66
   3-Methyl-2-oxobutanoate + L-Alanine <=> Pyruvate + L-Valine  (cytosol)
   Genes: k141_371_14

11. Acetolactate synthase (ACLS), EC 2.2.1.6
   H+ + 2 Pyruvate => (S)-2-Acetolactate + CO2  (cytosol)
   Genes: k141_1018_3 or k141_60_43 or k141_651_3 or k141_840_95 or (k141_1018_3 and k141_61_211) or (k141_60_43 and k141_61_211) or (k141_61_211 and k141_651_3)

12. Ketol-acid reductoisomerase (2,3-dihydroxy-3-methylbutanoate) (KARA1), EC 1.1.1.383, 1.1.1.86
   (R)-2,3-Dihydroxy-3-methylbutanoate + Nicotinamide adenine dinucleotide phosphate <=> (S)-2-Acetolactate + H+ + Nicotinamide adenine dinucleotide phosphate - reduced  (cytosol)
   Genes: k141_651_6 or k141_840_99 or k141_919_20

13. Acyl CoA dehydrogenase  isobutyryl CoA (ACOADH2), EC 1.3.99.2
   2 Isobutyryl-CoA + O2 => 2 2-Methylprop-2-enoyl-CoA + 2 H2O  (cytosol)
   Genes: k141_60_29

14. Dihydroxy-acid dehydratase (2,3-dihydroxy-3-methylbutanoate) (DHAD1), EC 4.2.1.9
   (R)-2,3-Dihydroxy-3-methylbutanoate => 3-Methyl-2-oxobutanoate + H2O  (cytosol)
   Genes: k141_651_2 or k141_840_94

15. IBHH
   2 methylbutyraldehyde + Nicotinamide adenine dinucleotide - reduced <=> H+ + Isobutanol + Nicotinamide adenine dinucleotide  (cytosol)
   Genes: k141_1006_3 or k141_1323_94

16. 3-isopropylmalate dehydrogenase (IPMD), EC 1.1.1.85
   3-Carboxy-2-hydroxy-4-methylpentanoate + Nicotinamide adenine dinucleotide => 3-Carboxy-4-methyl-2-oxopentanoate + H+ + Nicotinamide adenine dinucleotide - reduced  (cytosol)
   Genes: k141_322_4 or k141_60_89 or k141_840_103

17. 2-Oxo-4-methyl-3-carboxypentanoate decarboxylation (OMCDC), EC 1.1.1.85
   3-Carboxy-4-methyl-2-oxopentanoate + H+ => 4-Methyl-2-oxopentanoate + CO2  (cytosol)
   Genes: k141_322_4 or k141_840_103 (can also be spontaneous)

18. 3-isopropylmalate dehydratase (IPPMIa), EC 4.2.1.33
   3-Carboxy-2-hydroxy-4-methylpentanoate <=> 2-Isopropylmaleate + H2O  (cytosol)
   Genes: k141_322_2 or k141_60_91 or k141_60_93 or (k141_322_1 and k141_322_2) or (k141_322_1 and k141_60_91) or (k141_60_91 and k141_60_93)

19. Isovaleryl CoA synthetase (IVCS)
   3-Methylbutanoic acid + ATP + Coenzyme A => AMP + Isovaleryl-CoA + Diphosphate  (cytosol)
   Genes: k141_722_120

20. MB2CFO
   Flavin adenine dinucleotide oxidized + 2-methylbutanoyl-CoA => Trans-2-Methylbut-2-enoyl-CoA + Flavin adenine dinucleotide reduced + 4 H+  (cytosol)
   Genes: k141_60_29

21. L-threonine deaminase (THRD_L), EC 4.3.1.19
   L-Threonine => 2-Oxobutanoate + Ammonium  (cytosol)
   Genes: k141_1172_54 or k141_155_5 or k141_207_1 or k141_61_253 or k141_840_95

22. Isoleucine biosynthesi step i (ilvg)
   2-Oxobutanoate + Hydroxy ethyl Thiamin diphosphate => (S)-2-Aceto-2-hydroxybutanoate + Thiamine diphosphate  (cytosol)
   Genes: k141_651_3 or k141_840_95

Genes: k141_156_1, k141_1018_3, k141_60_43, k141_651_3, k141_840_95, k141_61_211, k141_60_29, k141_651_2, k141_840_94, k141_1006_3, k141_1323_94, k141_1088_51, k141_317_5, k141_322_4, k141_60_89, k141_840_103, k141_322_2, k141_60_91, k141_60_93, k141_322_1, k141_322_3, k141_60_94, k141_671_1, k141_722_120, k141_651_6, k141_840_99, k141_919_20, k141_1172_54, k141_155_5, k141_207_1, k141_61_253, k141_985_50, k141_371_14